One subsystem of output_orthofinder_from_CFT073 (PaulineGHG/aucomana), a genome-scale metabolic model of an organism or community that the file does not name: 6 reactions and 6 genes.

1. Putative colanic biosynthesis UDP-glucose lipid carrier transferase
   UDP-α-D-glucose + di-trans,octa-cis-undecaprenyl phosphate -> UMP + α-D-Glc-PP-Und  (cytosol)
   Genes: LF82_2427

2. Putative colanic acid biosynthesis glycosyl transferase wcaI
   α-D-Glc-PP-Und + GDP-β-L-fucose -> α-L-Fuc-(1->3)-α-D-Glc-PP-Und + GDP + H+  (cytosol)
   Genes: LF82_2426

3. Putative colanic acid biosynthesis acetyltransferase wcaF
   acetyl-CoA + α-L-Fuc-(1->3)-α-D-Glc-PP-Und -> 2/3-O-Ac-α-L-Fuc-(1→3)-α-D-Glc-PP-Und + CoA  (cytosol)
   Genes: LF82_2425

4. Putative colanic acid biosynthesis glycosyl transferase wcaE
   GDP-β-L-fucose + 2/3-O-Ac-α-L-Fuc-(1→3)-α-D-Glc-PP-Und -> α-L-Fuc-(1→4)-2/3-O-Ac-α-L-Fuc-(1→3)-α-D-Glc-PP-Und + GDP + H+  (cytosol)
   Genes: LF82_2424

5. Putative colanic acid biosynthesis glycosyl transferase wcaC
   UDP-α-D-galactose + α-L-Fuc-(1→4)-2/3-O-Ac-α-L-Fuc-(1→3)-α-D-Glc-PP-Und -> α-D-Gal-(1→3)-α-L-Fuc-(1→4)-2/3-O-Ac-α-L-Fuc-(1->3)-α-D-Glc-PP-Und + UDP + H+  (cytosol)
   Genes: LF82_2422

6. Putative colanic acid biosynthesis acetyltransferase wcaB
   acetyl-CoA + α-D-Gal-(1→3)-α-L-Fuc-(1→4)-2/3-O-Ac-α-L-Fuc-(1->3)-α-D-Glc-PP-Und -> 2-O-Ac-α-D-Gal-(1→3)-α-L-Fuc-(1→4)-2/3-O-Ac-α-L-Fuc-(1→3)-α-D-Glc-PP-Und + CoA  (cytosol)
   Genes: LF82_2421

Subsystem: colanic acid (Escherichia coli K12) biosynthesis